One subsystem of SRR9220455.asm1 (Gibbons-Lab/2021_microbiome_course_data), a genome-scale metabolic model of an organism or community that the file does not name: 5 reactions and 16 genes.
The model file names no subsystems; reactions are grouped by the subsystem or pathway that their identifiers have in BiGG, VMH, KEGG or MetaCyc, so a group may be only a fragment of its pathway.

- 2 H+ [cytosol] + Menaquinol 7 [cytosol] + 0.5 O2 [cytosol] => H2O [cytosol] + 2 H+ [extracellular space] + Menaquinone 7 [cytosol]. Menaquinol oxidase  71 protons, encoded by (k141_122_116 and k141_122_117) or (k141_20_38 and k141_27_140) or (k141_124_21 and k141_124_22 and k141_20_38 and k141_27_140). MetaNetX MNXR97037.
- 4 H+ [cytosol] + Menaquinol 7 [cytosol] + 0.5 O2 [cytosol] => H2O [cytosol] + 4 H+ [extracellular space] + Menaquinone 7 [cytosol]. Menauinol oxidase  72 protons, encoded by k141_122_115 and k141_122_116 and k141_122_117. MetaNetX MNXR97038.
- FMN C17H19N4O9P + H+ + NADPH => Flavin mononucleotide reduced C17H21N4O9P + NADP+ in the cytosol. FMN reductase  NADPH dependent, encoded by k141_31_36. MetaNetX MNXR99608.
- Farnesyl diphosphate + H2O + Protoheme => Heme O C49H56FeN4O5 + Diphosphate in the cytosol. Heme O synthase (EC 2.5.1.-), encoded by k141_122_119. Rhea 28070, 28071; KEGG R07411; MetaNetX MNXR100596.
- 2 H+ [cytosol] + Menaquinol 7 [cytosol] + Nitrate [cytosol] => H2O [cytosol] + 2 H+ [extracellular space] + Menaquinone 7 [cytosol] + Nitrite [cytosol]. Nitrate reductase, encoded by k141_34_168 or (k141_30_57 and k141_34_168) or (k141_22_62 and k141_22_63 and k141_22_64) or (k141_22_62 and k141_22_65 and k141_26_30). MetaNetX MNXR102059.

Subsystem: Membrane bioenergetics